Pyruvate metabolism in Arabidopsis thaliana
Subsystem of Athaliana_plastid_Thylakoid_Reconstruction_ComplexFix_070224 (samseaver/RNASeq_Enzyme_Abundance), a genome-scale metabolic model of Arabidopsis thaliana. It holds 4 reactions and 4 genes.
The model file names no subsystems; reactions are grouped by the subsystem or pathway that their identifiers have in BiGG, VMH, KEGG or MetaCyc, so a group may be only a fragment of its pathway.

1. (S)-Malate:NADP+ oxidoreductase(oxaloacetate-decarboxylating), EC 1.1.1.40
   L-Malate + NADP <=> NADPH + CO2 + Pyruvate  (d0)
   Genes: NADP-ME4

2. ATP:pyruvate,orthophosphate phosphotransferase, EC 2.7.9.1
   ATP + Phosphate + Pyruvate => PPi + AMP + Phosphoenolpyruvate + 2 H+  (d0)
   Genes: PPDK

3. (S)-Malate:NADP+ oxidoreductase, EC 1.1.1.299, 1.1.1.82
   NADP + L-Malate <=> NADPH + Oxaloacetate + H+  (d0)
   Genes: AT5G58330

4. L-Malate glyoxylate-lyase (CoA-acetylating), EC 2.3.3.9, 4.1.3.2
   H2O + Acetyl-CoA + Glyoxalate => CoA + H+ + L-Malate  (cytosol)
   Genes: MLS